One subsystem of 793 (emmaatlls/git_repository_emma), a genome-scale metabolic model of an organism or community that the file does not name: 273 reactions and 308 genes (part 1 of 2).
The model file names no subsystems; reactions are grouped by the subsystem or pathway that their identifiers have in BiGG, VMH, KEGG or MetaCyc, so a group may be only a fragment of its pathway.

- 1,2-Diacyl-sn-glycerol (didodecanoyl, n-C12:0) [periplasm] -> 1,2-Diacyl-sn-glycerol (didodecanoyl, n-C12:0) [cytosol]. 1,2 diacylglycerol transport via flipping (periplasm to cytoplasm, n-C12:0), no gene assigned. MetaNetX MNXR94675.
- 1,2-Diacyl-sn-glycerol (ditetradecanoyl, n-C14:0) [periplasm] -> 1,2-Diacyl-sn-glycerol (ditetradecanoyl, n-C14:0) [cytosol]. 1,2 diacylglycerol transport via flipping (periplasm to cytoplasm, n-C14:0), no gene assigned. MetaNetX MNXR94676.
- 1,2-Diacyl-sn-glycerol (ditetradec-7-enoyl, n-C14:1) [periplasm] -> 1,2-Diacyl-sn-glycerol (ditetradec-7-enoyl, n-C14:1) [cytosol]. 1,2 diacylglycerol transport via flipping (periplasm to cytoplasm, n-C14:1), no gene assigned. MetaNetX MNXR94677.
- 1,2-Diacyl-sn-glycerol (dihexadec-9-enoyl, n-C16:1) [periplasm] -> 1,2-Diacyl-sn-glycerol (dihexadec-9-enoyl, n-C16:1) [cytosol]. 1,2 diacylglycerol transport via flipping (periplasm to cytoplasm, n-C16:1), no gene assigned. MetaNetX MNXR94679.
- 1,2-Diacyl-sn-glycerol (dioctadecanoyl, n-C18:0) [periplasm] -> 1,2-Diacyl-sn-glycerol (dioctadecanoyl, n-C18:0) [cytosol]. 1,2 diacylglycerol transport via flipping (periplasm to cytoplasm, n-C18:0), no gene assigned. MetaNetX MNXR94680.
- 1,2-Diacyl-sn-glycerol (dioctadec-11-enoyl, n-C18:1) [periplasm] -> 1,2-Diacyl-sn-glycerol (dioctadec-11-enoyl, n-C18:1) [cytosol]. 1,2 diacylglycerol transport via flipping (periplasm to cytoplasm, n-C18:1), no gene assigned. MetaNetX MNXR94681.
- 1,4-alpha-D-glucan [periplasm] + ATP [cytosol] + H2O [cytosol] -> 1,4-alpha-D-glucan [cytosol] + ADP [cytosol] + H+ [cytosol] + Phosphate [cytosol]. 1,4-alpha-D-glucan transport via ABC system (periplasm), encoded by COIDJP_02546. MetaNetX MNXR94693.
- 2,5-diketo-D-gluconate [periplasm] + H+ [periplasm] -> 2,5-diketo-D-gluconate [cytosol] + H+ [cytosol]. 2 5 diketo D gluconate transport via proton symport  reversible  periplasm, no gene assigned.
- 2-Acyl-sn-glycero-3-phosphoethanolamine (n-C16:0) [periplasm] -> 2-Acyl-sn-glycero-3-phosphoethanolamine (n-C16:0) [cytosol]. 2-Acyl-sn-glycero-3-phosphoethanolamine (n-C16:0) transporter via facilitated diffusion (periplasm), encoded by COIDJP_00688. MetaNetX MNXR94753.
- 2-Acyl-sn-glycero-3-phosphoethanolamine (n-C16:1) [periplasm] -> 2-Acyl-sn-glycero-3-phosphoethanolamine (n-C16:1) [cytosol]. 2-Acyl-sn-glycero-3-phosphoethanolamine (n-C16:1) transporter via facilitated diffusion (periplasm), encoded by COIDJP_00688. MetaNetX MNXR94754.
- 2-Acyl-sn-glycero-3-phosphoethanolamine (n-C18:0) [periplasm] -> 2-Acyl-sn-glycero-3-phosphoethanolamine (n-C18:0) [cytosol]. 2-Acyl-sn-glycero-3-phosphoethanolamine (n-C18:0) transporter via facilitated diffusion (periplasm), encoded by COIDJP_00688. MetaNetX MNXR94755.
- 2-Acyl-sn-glycero-3-phosphoethanolamine (n-C18:1) [periplasm] -> 2-Acyl-sn-glycero-3-phosphoethanolamine (n-C18:1) [cytosol]. 2-Acyl-sn-glycero-3-phosphoethanolamine (n-C18:1) transporter via facilitated diffusion (periplasm), encoded by COIDJP_00688. MetaNetX MNXR94756.
- 2-Acyl-sn-glycero-3-phosphoglycerol (n-C16:0) [periplasm] -> 2-Acyl-sn-glycero-3-phosphoglycerol (n-C16:0) [cytosol]. 2-Acyl-sn-glycero-3-phosphoglycerol (n-C16:0) transporter via facilitated diffusion (periplasm), encoded by COIDJP_00688. MetaNetX MNXR94767.
- 2-Acyl-sn-glycero-3-phosphoglycerol (n-C16:1) [periplasm] -> 2-Acyl-sn-glycero-3-phosphoglycerol (n-C16:1) [cytosol]. 2-Acyl-sn-glycero-3-phosphoglycerol (n-C16:1) transporter via facilitated diffusion (periplasm), encoded by COIDJP_00688. MetaNetX MNXR94768.
- 2-Acyl-sn-glycero-3-phosphoglycerol (n-C18:0) [periplasm] -> 2-Acyl-sn-glycero-3-phosphoglycerol (n-C18:0) [cytosol]. 2-Acyl-sn-glycero-3-phosphoglycerol (n-C18:0) transporter via facilitated diffusion (periplasm), encoded by COIDJP_00688. MetaNetX MNXR94769.
- 2-Acyl-sn-glycero-3-phosphoglycerol (n-C18:1) [periplasm] -> 2-Acyl-sn-glycero-3-phosphoglycerol (n-C18:1) [cytosol]. 2-Acyl-sn-glycero-3-phosphoglycerol (n-C18:1) transporter via facilitated diffusion (periplasm), encoded by COIDJP_00688. MetaNetX MNXR94770.
- 2-Dehydro-D-gluconate [periplasm] + H+ [periplasm] -> 2-Dehydro-D-gluconate [cytosol] + H+ [cytosol]. 2 ketogluconate transporter, encoded by COIDJP_02628. MetaNetX MNXR94790.
- 3,4-Dihydroxy-trans-cinnamate [periplasm] <-> 3,4-Dihydroxy-trans-cinnamate [cytosol]. DHCINM transport via diffusion   periplasm, no gene assigned. MetaNetX MNXR94832.
- 3-Methylbutanoic acid [periplasm] + H+ [periplasm] -> 3-Methylbutanoic acid [cytosol] + H+ [cytosol]. H+/Isovalerate symport (periplasm), no gene assigned. MetaNetX MNXR94916.
- 3-Oxoadipate [periplasm] + H+ [periplasm] -> 3-Oxoadipate [cytosol] + H+ [cytosol]. 3OXOADPt LPAREN pp RPAREN, encoded by COIDJP_03981. MetaNetX MNXR94969.
- 3,4-Dihydroxybenzoate [periplasm] + H+ [periplasm] -> 3,4-Dihydroxybenzoate [cytosol] + H+ [cytosol]. 3,4DHBZ1t LPAREN pp RPAREN, encoded by COIDJP_03987. MetaNetX MNXR94984.
- 4 Hydroxyphenylacetic acid C8H8O3 [periplasm] + H+ [periplasm] -> 4 Hydroxyphenylacetic acid C8H8O3 [cytosol] + H+ [cytosol]. 4 hydroxyphenylacetate transport in via proton symport periplasm, no gene assigned. MetaNetX MNXR137948.
- 4 Oxopentanoate [periplasm] + Sodium [periplasm] -> 4 Oxopentanoate [cytosol] + Sodium [cytosol]. 4 Oxopentanoate transport via Na symport, encoded by COIDJP_02877 and COIDJP_03656.
- Acetoacetate [periplasm] + H+ [periplasm] -> Acetoacetate [cytosol] + H+ [cytosol]. Acetoacetate transport via proton symport  (periplasm), encoded by COIDJP_06278. MetaNetX MNXR95207.
- N-Acetyl-D-glucosamine [periplasm] + Phosphoenolpyruvate [cytosol] -> N-Acetyl-D-glucosamine 6-phosphate [cytosol] + Pyruvate [cytosol]. N-Acetyl-D-glucosamine transport via PEP:Pyr PTS  (periplasm), encoded by COIDJP_04492 or (COIDJP_01393 and COIDJP_04492) or (COIDJP_01393 and COIDJP_04492 and COIDJP_05644) or (COIDJP_04286 and COIDJP_04492 and COIDJP_05644). MetaNetX MNXR95253.
- Cis-Aconitate [periplasm] + Sodium [periplasm] -> Cis-Aconitate [cytosol] + Sodium [cytosol]. Citrate transport via sodium symport  periplasm, encoded by COIDJP_03906 and COIDJP_03907 and COIDJP_03908.
- Cis-Aconitate [periplasm] -> Cis-Aconitate [cytosol]. Cisaconitate transport periplasm, encoded by COIDJP_03030 and COIDJP_03032. MetaNetX MNXR95381.
- Acetate [periplasm] + Sodium [periplasm] -> Acetate [cytosol] + Sodium [cytosol]. Na+/Acetate symport (periplasm), encoded by COIDJP_02817 or COIDJP_02877 or COIDJP_03655. MetaNetX MNXR95430.
- Acetate [periplasm] + 2 H+ [periplasm] -> Acetate [cytosol] + 2 H+ [cytosol]. Acetate transport in via proton symport, encoded by COIDJP_00412.
- Adenine [periplasm] + H+ [periplasm] -> Adenine [cytosol] + H+ [cytosol]. Adenine transport via proton symport (reversible) (periplasm), encoded by COIDJP_02056 or COIDJP_06145. Rhea 28719, 28720; MetaNetX MNXR95446.
- 2-Aminoethylphosphonate [periplasm] + ATP [cytosol] + H2O [cytosol] -> 2-Aminoethylphosphonate [cytosol] + ADP [cytosol] + H+ [cytosol] + Phosphate [cytosol]. AEP transport via ABC system periplasm, encoded by COIDJP_06290 or (COIDJP_05652 and COIDJP_05653 and COIDJP_05654) or (COIDJP_01684 and COIDJP_01685 and COIDJP_01686 and COIDJP_01687). Rhea 32775, 32776; MetaNetX MNXR95498.
- 2-Oxoglutarate [periplasm] + H+ [periplasm] -> 2-Oxoglutarate [cytosol] + H+ [cytosol]. 2-oxoglutarate reversible transport via symport (periplasm), encoded by COIDJP_00164. Rhea 29011, 29012; MetaNetX MNXR95661.
- D-Alanyl-D-alanine [periplasm] + ATP [cytosol] + H2O [cytosol] -> ADP [cytosol] + D-Alanyl-D-alanine [cytosol] + H+ [cytosol] + Phosphate [cytosol]. D-alanyl-D-alanine (DalaDala) transport via ABC system (periplasm), encoded by (COIDJP_04338 and COIDJP_04339) or (COIDJP_04338 and COIDJP_04341 and COIDJP_06301) or (COIDJP_06297 and COIDJP_06299 and COIDJP_06300) or (COIDJP_04338 and COIDJP_04339 and COIDJP_04340 and COIDJP_04341) or (COIDJP_04338 and COIDJP_04340 and COIDJP_04341 and COIDJP_06301) or (COIDJP_06297 and COIDJP_06298 and COIDJP_06299 and COIDJP_06300) or (COIDJP_04524 and COIDJP_04528 and COIDJP_04529 and COIDJP_04530 and COIDJP_04531) or (COIDJP_04525 and COIDJP_04528 and COIDJP_04529 and COIDJP_04530 and COIDJP_04531) or (COIDJP_04527 and COIDJP_04528 and COIDJP_04529 and COIDJP_04530 and COIDJP_04531). MetaNetX MNXR95677.
- L-Alanine [periplasm] + ATP [cytosol] + H2O [cytosol] -> ADP [cytosol] + L-Alanine [cytosol] + H+ [cytosol] + Phosphate [cytosol]. L-alanine transport via ABC system (periplasm), encoded by COIDJP_02092 or (COIDJP_01002 and COIDJP_02093) or (COIDJP_04002 and COIDJP_04003 and COIDJP_04004 and COIDJP_04005 and COIDJP_04006). MetaNetX MNXR95703.
- L-Alanine [periplasm] + Sodium [periplasm] -> L-Alanine [cytosol] + Sodium [cytosol]. L-alanine transport in via sodium symport (periplasm), encoded by COIDJP_05428. Rhea 29283, 29284; MetaNetX MNXR95692.
- Allantoin [periplasm] + H+ [periplasm] -> Allantoin [cytosol] + H+ [cytosol]. Allantoin transport in via proton symport (periplasm), encoded by COIDJP_00796. MetaNetX MNXR95770.
- Ampicillin [periplasm] -> Ampicillin [cytosol]. Ampicilin transport  periplasm, no gene assigned.
- Arsenite [cytosol] + ATP [cytosol] + H2O [cytosol] -> ADP [cytosol] + Arsenite [periplasm] + H+ [cytosol] + Phosphate [cytosol]. Arsenite efflux via ATP hydrolysis (periplasm) (EC 3.6.3.16), encoded by COIDJP_02923. Rhea 11348, 11349; MetaNetX MNXR96072.
- Arsenate [periplasm] + H+ [periplasm] -> Arsenate [cytosol] + H+ [cytosol]. Arsenate reversible transport via symport (periplasm), encoded by COIDJP_00300 or COIDJP_03990. MetaNetX MNXR96074.
- L-Aspartate [periplasm] + ATP [cytosol] + H2O [cytosol] -> ADP [cytosol] + L-Aspartate [cytosol] + H+ [cytosol] + Phosphate [cytosol]. L-aspartate transport via ABC system (periplasm) (EC 3.6.3.21), encoded by COIDJP_02293 or (COIDJP_00969 and COIDJP_02293) or (COIDJP_02293 and COIDJP_05741) or (COIDJP_00047 and COIDJP_00048 and COIDJP_00049 and COIDJP_00050) or (COIDJP_04229 and COIDJP_04230 and COIDJP_04231 and COIDJP_04232). Rhea 29039, 29040; MetaNetX MNXR96103.
- L-Aspartate [periplasm] <-> L-Aspartate [cytosol]. L-aspartate uptake via facillitated diffusion, no gene assigned.
- L-Aspartate [periplasm] + 2 H+ [periplasm] -> L-Aspartate [cytosol] + 2 H+ [cytosol]. Aspartate transport via proton symport (2 H) (periplasm), encoded by COIDJP_02186. Rhea 29287, 29288; MetaNetX MNXR96104.
- L-Aspartate [periplasm] + H+ [periplasm] -> L-Aspartate [cytosol] + H+ [cytosol]. L-aspartate transport in via proton symport (periplasm), encoded by COIDJP_05264. MetaNetX MNXR96106.
- Beta-Alanine [periplasm] + H+ [periplasm] -> Beta-Alanine [cytosol] + H+ [cytosol]. Beta-alanine transport in via proton symport (periplasm), encoded by COIDJP_05078. Rhea 29459, 29460; MetaNetX MNXR96212.
- ATP [cytosol] + H2O [cytosol] + Bicarbonate [periplasm] -> ADP [cytosol] + H+ [cytosol] + Bicarbonate [cytosol] + Phosphate [cytosol]. Bicarbonate transport via ABC system (periplasm), encoded by COIDJP_05176. MetaNetX MNXR96227.
- (R)-3-Hydroxybutanoate [periplasm] + H+ [periplasm] -> (R)-3-Hydroxybutanoate [cytosol] + H+ [cytosol]. Transport of (r)-3-hydroxybutanoate [extraorganism-cytosol](passive), encoded by COIDJP_02705. MetaNetX MNXR96249.
- ATP [cytosol] + Butanesulfonate [periplasm] + H2O [cytosol] -> ADP [cytosol] + Butanesulfonate [cytosol] + H+ [cytosol] + Phosphate [cytosol]. Butanesulfonate transport via ABC system (periplasm), encoded by COIDJP_05175 or COIDJP_05601 or (COIDJP_05217 and COIDJP_05601) or (COIDJP_05217 and COIDJP_06112) or (COIDJP_05132 and COIDJP_05133 and COIDJP_05134) or (COIDJP_05606 and COIDJP_05608 and COIDJP_05609). MetaNetX MNXR96350.
- Benzoate [periplasm] + H+ [periplasm] -> Benzoate [cytosol] + H+ [cytosol]. Benzoate transport in via proton symport (periplasm), encoded by COIDJP_06214. MetaNetX MNXR96371.
- Benzoate [periplasm] + 2 H+ [periplasm] -> Benzoate [cytosol] + 2 H+ [cytosol]. Benzoate transport in via proton symport  2H, encoded by COIDJP_00412.
- Cadmium [cytosol] + H+ [periplasm] + Potassium [periplasm] -> Cadmium [periplasm] + H+ [cytosol] + Potassium [cytosol]. Cadmium (Cd+2) transport out via proton antiport (periplasm), encoded by COIDJP_01022 or (COIDJP_01015 and COIDJP_04185). MetaNetX MNXR96498.
- ATP [cytosol] + Cys Gly [periplasm] + H2O [cytosol] -> ADP [cytosol] + Cys Gly [cytosol] + H+ [cytosol] + Phosphate [cytosol]. L-Cysteinylglycine (Cys-Gly) transport via ABC system (periplasm), encoded by (COIDJP_04338 and COIDJP_04339) or (COIDJP_04338 and COIDJP_04341 and COIDJP_06301) or (COIDJP_04338 and COIDJP_04339 and COIDJP_04340 and COIDJP_04341) or (COIDJP_04338 and COIDJP_04340 and COIDJP_04341 and COIDJP_06301) or (COIDJP_04524 and COIDJP_04528 and COIDJP_04529 and COIDJP_04530 and COIDJP_04531) or (COIDJP_04525 and COIDJP_04528 and COIDJP_04529 and COIDJP_04530 and COIDJP_04531) or (COIDJP_04527 and COIDJP_04528 and COIDJP_04529 and COIDJP_04530 and COIDJP_04531). MetaNetX MNXR96656.
- Citrate [periplasm] + Sodium [periplasm] -> Citrate [cytosol] + Sodium [cytosol]. Citrate transport via sodium symport  periplasm, encoded by COIDJP_03906 and COIDJP_03907 and COIDJP_03908.
- Citrate [periplasm] + H+ [periplasm] -> Citrate [cytosol] + H+ [cytosol]. Citrate proton symport periplasm, encoded by COIDJP_03962 or COIDJP_05318. Rhea 32123, 32124; MetaNetX MNXR96746.
- Citrate [periplasm] -> Citrate [cytosol]. Citrate transport periplasm, encoded by COIDJP_03030 and COIDJP_03032. Rhea 33183, 33184; MetaNetX MNXR96756.
- Chloramphenicol [periplasm] -> Chloramphenicol [cytosol]. Chloramphenicol transport via diffusion  periplasm to cytosol, no gene assigned.
- CO2 [periplasm] <-> CO2 [cytosol]. CO2 transporter via diffusion (periplasm), spontaneous (no gene). MetaNetX MNXR96810.
- Co2+ [cytosol] + H+ [periplasm] + Potassium [periplasm] -> Co2+ [periplasm] + H+ [cytosol] + Potassium [cytosol]. Cobalt transport out via proton antiporter (periplasm), encoded by COIDJP_01022 or (COIDJP_01015 and COIDJP_04185). MetaNetX MNXR96822.
- Coniferol [periplasm] <-> Coniferol [cytosol]. Conyferyl alcohol transport via diffusion   periplasm, no gene assigned. MetaNetX MNXR96848.
- ATP [cytosol] + L-Carnitine [periplasm] + H2O [cytosol] -> ADP [cytosol] + L-Carnitine [cytosol] + H+ [cytosol] + Phosphate [cytosol]. L-carnitine transport via ABC system (periplasm), encoded by (COIDJP_02370 and COIDJP_02372 and COIDJP_02373) or (COIDJP_04534 and COIDJP_04535 and COIDJP_04537) or (COIDJP_04535 and COIDJP_04536 and COIDJP_04537) or (COIDJP_05784 and COIDJP_05785 and COIDJP_05794). Rhea 38719, 38720; MetaNetX MNXR96905.
- L-Carnitine [periplasm] + H+ [periplasm] -> L-Carnitine [cytosol] + H+ [cytosol]. L-carnitine outward transport (H+ antiport), encoded by COIDJP_01843 or COIDJP_05439. MetaNetX MNXR96907.
- ATP [cytosol] + Crotonobetaine [periplasm] + H2O [cytosol] -> ADP [cytosol] + Crotonobetaine [cytosol] + H+ [cytosol] + Phosphate [cytosol]. Crotonobetaine transport via ABC system (periplasm), encoded by COIDJP_02370 and COIDJP_02372 and COIDJP_02373. MetaNetX MNXR96938.
- Crotonobetaine [periplasm] + H+ [periplasm] <-> Crotonobetaine [cytosol] + H+ [cytosol]. Cronobetaine outward transport (H+ antiport), encoded by COIDJP_01843 or COIDJP_05439. MetaNetX MNXR96939.
- ATP [cytosol] + Copper [periplasm] + H2O [cytosol] -> ADP [cytosol] + Copper [cytosol] + H+ [cytosol] + Phosphate [cytosol]. Copper transport via ABC system (periplasm) (EC 3.6.3.4), encoded by COIDJP_02134 or COIDJP_02837. Rhea 10376, 10377; MetaNetX MNXR96952.
- Hydrogen cyanide [periplasm] + H+ [periplasm] -> Hydrogen cyanide [cytosol] + H+ [cytosol]. Cyanate transport via proton symport  periplasm, encoded by COIDJP_00054 or COIDJP_03869.
- Carbon monoxide [periplasm] <-> Carbon monoxide [cytosol]. Co transport via diffusion (periplasm to cytosol), spontaneous (no gene). MetaNetX MNXR96863.
- D-Alanine [periplasm] + ATP [cytosol] + H2O [cytosol] -> ADP [cytosol] + D-Alanine [cytosol] + H+ [cytosol] + Phosphate [cytosol]. D-alanine transport via ABC peptide transporter, encoded by COIDJP_04784 and COIDJP_04785 and COIDJP_04786 and COIDJP_04787 and COIDJP_04788.
- 1-deoxy-D-xylulose [periplasm] + H+ [periplasm] -> 1-deoxy-D-xylulose [cytosol] + H+ [cytosol]. 1-deoxy-d-xyluose transport, no gene assigned. MetaNetX MNXR97834.
- H+ [periplasm] + D-Lactate [periplasm] -> H+ [cytosol] + D-Lactate [cytosol]. D-lactate transport via proton symport (periplasm), encoded by COIDJP_01745 or COIDJP_04590. MetaNetX MNXR97838.
- Ethanolamine [periplasm] + H+ [periplasm] -> Ethanolamine [cytosol] + H+ [cytosol]. Ethanolamine transport in via proton symport, encoded by COIDJP_06045. MetaNetX MNXR97975.
- ATP [cytosol] + Ethanesulfonate [periplasm] + H2O [cytosol] -> ADP [cytosol] + Ethanesulfonate [cytosol] + H+ [cytosol] + Phosphate [cytosol]. Ethanesulfonate transport via ABC system (periplasm), encoded by COIDJP_05175 or (COIDJP_05217 and COIDJP_06112) or (COIDJP_05132 and COIDJP_05133 and COIDJP_05134) or (COIDJP_05606 and COIDJP_05608 and COIDJP_05609). MetaNetX MNXR97977.
- Ethanol [periplasm] <-> Ethanol [cytosol]. Ethanol reversible transport via diffusion (periplasm), spontaneous (no gene). Rhea 35267, 35268; MetaNetX MNXR97980.
- ATP [cytosol] + Butyrate (n-C4:0) [periplasm] + Coenzyme A [cytosol] + H+ [periplasm] -> AMP [cytosol] + Butanoyl-CoA [cytosol] + H+ [cytosol] + Diphosphate [cytosol]. Fatty-acid--CoA ligase (butanoate transport via vectoral Co-A coupling), no gene assigned. MetaNetX MNXR99201.
- ATP [cytosol] + Coenzyme A [cytosol] + H+ [periplasm] + Pentanoate [periplasm] -> AMP [cytosol] + H+ [cytosol] + Diphosphate [cytosol] + Pentanoyl-CoA [cytosol]. Fatty-acid--CoA ligase (pentanoate / valerate transport via vectoral Co-A coupling), encoded by COIDJP_00268 or COIDJP_00269 or COIDJP_02601. MetaNetX MNXR99203.
- Formaldehyde [periplasm] <-> Formaldehyde [cytosol]. Formaldehyde transport via diffusion (periplasm), spontaneous (no gene). MetaNetX MNXR99238.
- ATP [cytosol] + Ferribactin Pputida KT2440 specific [cytosol] + H2O [cytosol] -> ADP [cytosol] + Ferribactin Pputida KT2440 specific [periplasm] + H+ [cytosol] + Phosphate [cytosol]. Ferribactin  ABC system  cytoplasm to periplasm, encoded by COIDJP_03453.
- Iron (Fe3+) [periplasm] + GTP [cytosol] + H2O [cytosol] -> Iron (Fe3+) [cytosol] + GDP [cytosol] + H+ [cytosol] + Phosphate [cytosol]. Iron (III) transport via ABC system (GTP) (periplasm), encoded by COIDJP_06326. MetaNetX MNXR99513.
- ATP [cytosol] + Enterochelin [cytosol] + H2O [cytosol] -> ADP [cytosol] + Enterochelin [periplasm] + H+ [cytosol] + Phosphate [cytosol]. Enterochelin transport2 via ABC system periplasm, encoded by COIDJP_05223. MetaNetX MNXR99542.
- Enterochelin [cytosol] + H+ [periplasm] -> Enterochelin [periplasm] + H+ [cytosol]. Enterochelin transport (secretion), encoded by COIDJP_06148. Rhea 29435, 29436; MetaNetX MNXR99550.
- D-Fructose [periplasm] + Phosphoenolpyruvate [cytosol] -> D-Fructose 6-phosphate [cytosol] + Pyruvate [cytosol]. Fructose transport via PEP:Pyr PTS (f6p generating) (periplasm), encoded by COIDJP_04492 or (COIDJP_04492 and COIDJP_05644). MetaNetX MNXR99662.
- D-Fructose [periplasm] + Phosphoenolpyruvate [cytosol] -> D-Fructose 1-phosphate [cytosol] + Pyruvate [cytosol]. D-fructose transport via PEP:Pyr PTS (periplasm), encoded by COIDJP_04492 or (COIDJP_04492 and COIDJP_05644) or (COIDJP_04547 and COIDJP_04549). MetaNetX MNXR99661.
- Fumarate [periplasm] <-> Fumarate [cytosol]. Fumarate transport via diffusion in (periplasm), no gene assigned.
- Fumarate [periplasm] + 2 H+ [periplasm] -> Fumarate [cytosol] + 2 H+ [cytosol]. Fumarate transport via proton symport (2 H) (periplasm), encoded by COIDJP_00412 or COIDJP_02186. Rhea 29331, 29332; MetaNetX MNXR99711.
- ATP [cytosol] + Sn-Glycero-3-phosphocholine [periplasm] + H2O [cytosol] -> ADP [cytosol] + Sn-Glycero-3-phosphocholine [cytosol] + H+ [cytosol] + Phosphate [cytosol]. Sn-glycerol-3-phosphocholine transport via ABC system (periplasm), encoded by COIDJP_02546 or COIDJP_03217. MetaNetX MNXR99873.
- ATP [cytosol] + Sn-Glycero-3-phosphoethanolamine [periplasm] + H2O [cytosol] -> ADP [cytosol] + Sn-Glycero-3-phosphoethanolamine [cytosol] + H+ [cytosol] + Phosphate [cytosol]. Sn-glycerol-3-phosphoethanolamine transport via ABC system (periplasm), encoded by COIDJP_02546 or COIDJP_03217. MetaNetX MNXR99883.
- ATP [cytosol] + Glycerophosphoglycerol [periplasm] + H2O [cytosol] -> ADP [cytosol] + Glycerophosphoglycerol [cytosol] + H+ [cytosol] + Phosphate [cytosol]. Sn-glycerol-3-phosphoglycerol transport via ABC system (periplasm), encoded by COIDJP_02546 or COIDJP_03217. MetaNetX MNXR99885.
- ATP [cytosol] + Sn-Glycero-3-phospho-1-inositol [periplasm] + H2O [cytosol] -> ADP [cytosol] + Sn-Glycero-3-phospho-1-inositol [cytosol] + H+ [cytosol] + Phosphate [cytosol]. Sn-glycerol-3-phosphoethanolamine transport via ABC system (periplasm), encoded by COIDJP_02546 or COIDJP_03217. MetaNetX MNXR99887.
- D-Galactonate [periplasm] + H+ [periplasm] -> D-Galactonate [cytosol] + H+ [cytosol]. D-galactonate transport via proton symport (periplasm), encoded by COIDJP_00533. Rhea 29835, 29836; MetaNetX MNXR99960.
- D-Galactarate [periplasm] + H+ [periplasm] -> D-Galactarate [cytosol] + H+ [cytosol]. D-galactarte transport via proton symport, reversible (periplasm), encoded by COIDJP_03351 or COIDJP_04516. MetaNetX MNXR99962.
- D-Galacturonate [periplasm] + H+ [periplasm] -> D-Galacturonate [cytosol] + H+ [cytosol]. D-galacturonate transport via proton symport, reversible (periplasm), encoded by COIDJP_03997 or COIDJP_06136. MetaNetX MNXR100020.
- ATP [cytosol] + D-Galactose [periplasm] + H2O [cytosol] -> ADP [cytosol] + D-Galactose [cytosol] + H+ [cytosol] + Phosphate [cytosol]. D-galactose transport via ABC system (periplasm) (EC 3.6.3.17), encoded by (COIDJP_01405 and COIDJP_01406) or (COIDJP_01405 and COIDJP_01407) or (COIDJP_02734 and COIDJP_04672) or (COIDJP_01405 and COIDJP_01406 and COIDJP_01407) or (COIDJP_02734 and COIDJP_04671 and COIDJP_04672). MetaNetX MNXR100023.
- D-Galactose [periplasm] + H+ [periplasm] -> D-Galactose [cytosol] + H+ [cytosol]. D-galactose transport in via proton symport (periplasm), encoded by COIDJP_02880. Rhea 29019, 29020; MetaNetX MNXR100026.
- ATP [cytosol] + Glycolaldehyde [periplasm] + H2O [cytosol] -> ADP [cytosol] + Glycolaldehyde [cytosol] + H+ [cytosol] + Phosphate [cytosol]. Glycaldehyde transport via ABC system  periplasm, encoded by COIDJP_01875.
- D-Gluconate [periplasm] + H+ [periplasm] -> D-Gluconate [cytosol] + H+ [cytosol]. D-gluconate transport via proton symport, reversible (periplasm), encoded by COIDJP_00289 or COIDJP_02274. Rhea 28831, 28832; MetaNetX MNXR100209.
- D-Glucarate [periplasm] + H+ [periplasm] -> D-Glucarate [cytosol] + H+ [cytosol]. D-glucarate transport via proton symport, reversible (periplasm), encoded by COIDJP_03351 or COIDJP_04516. MetaNetX MNXR100221.
- D-Glucuronate [periplasm] + H+ [periplasm] -> D-Glucuronate [cytosol] + H+ [cytosol]. D-glucuronate transport via proton symport, reversible (periplasm), encoded by COIDJP_03997 or COIDJP_06136. Rhea 28955, 28956; MetaNetX MNXR100234.
- ATP [cytosol] + D-Glucose [periplasm] + H2O [cytosol] -> ADP [cytosol] + D-Glucose [cytosol] + H+ [cytosol] + Phosphate [cytosol]. D-glucose transport via ABC system (periplasm) (EC 3.6.3.17), encoded by (COIDJP_01405 and COIDJP_01406) or (COIDJP_01405 and COIDJP_01407) or (COIDJP_01405 and COIDJP_01406 and COIDJP_01407) or (COIDJP_00253 and COIDJP_00254 and COIDJP_00255 and COIDJP_00256). MetaNetX MNXR100236.
- D-Glucose [periplasm] + Phosphoenolpyruvate [cytosol] -> D-Glucose 6-phosphate [cytosol] + Pyruvate [cytosol]. D-glucose transport via PEP:Pyr PTS (periplasm), encoded by COIDJP_04492 or (COIDJP_01393 and COIDJP_04492) or (COIDJP_04492 and COIDJP_05644) or (COIDJP_01393 and COIDJP_04492 and COIDJP_05644). MetaNetX MNXR100237.
- D-Glucose [periplasm] + H+ [periplasm] -> D-Glucose [cytosol] + H+ [cytosol]. D-glucose transport in via proton symport (periplasm), encoded by COIDJP_02880. MetaNetX MNXR100238.
- ATP [cytosol] + L-Glutamine [periplasm] + H2O [cytosol] -> ADP [cytosol] + L-Glutamine [cytosol] + H+ [cytosol] + Phosphate [cytosol]. L-glutamine transport via ABC system (periplasm) (EC 3.6.3.21), encoded by COIDJP_01144 or (COIDJP_01144 and COIDJP_02716) or (COIDJP_01146 and COIDJP_01252) or (COIDJP_01147 and COIDJP_02716). Rhea 29895, 29896; MetaNetX MNXR100258.
- 4-Aminobutanoate [cytosol] + L-Glutamate [periplasm] <-> 4-Aminobutanoate [periplasm] + L-Glutamate [cytosol]. 4-aminobutyrate/glutamate antiport (periplasm), no gene assigned. Rhea 28919, 28920; MetaNetX MNXR100276.
- Glutarate [periplasm] + H+ [periplasm] -> Glutarate [cytosol] + H+ [cytosol]. Glutarate reversible transport via symport  periplasm, encoded by COIDJP_00164.
- ATP [cytosol] + L-Glutamate [periplasm] + H2O [cytosol] -> ADP [cytosol] + L-Glutamate [cytosol] + H+ [cytosol] + Phosphate [cytosol]. L-glutamate transport via ABC system (periplasm) (EC 3.6.3.21), encoded by COIDJP_02293 or (COIDJP_00969 and COIDJP_02293) or (COIDJP_02293 and COIDJP_05741) or (COIDJP_00047 and COIDJP_00048 and COIDJP_00049 and COIDJP_00050) or (COIDJP_04229 and COIDJP_04230 and COIDJP_04231 and COIDJP_04232). Rhea 29035, 29036; MetaNetX MNXR100299.
- L-Glutamate [periplasm] + H+ [periplasm] -> L-Glutamate [cytosol] + H+ [cytosol]. L-glutamate transport via proton symport, reversible (periplasm), encoded by COIDJP_05264. MetaNetX MNXR100300.
- L-Glutamate [periplasm] + Sodium [periplasm] -> L-Glutamate [cytosol] + Sodium [cytosol]. Na+/glutamate symport (periplasm), encoded by COIDJP_02788. Rhea 29031, 29032; MetaNetX MNXR100285.
- D-Glyceraldehyde [periplasm] <-> D-Glyceraldehyde [cytosol]. Glyceraldehyde facilitated diffusion (periplasm), encoded by COIDJP_00093. MetaNetX MNXR100311.
- ATP [cytosol] + Glycerol 2-phosphate [periplasm] + H2O [cytosol] -> ADP [cytosol] + Glycerol 2-phosphate [cytosol] + H+ [cytosol] + Phosphate [cytosol]. Sn-Glycerol 2-phosphate transport via ABC system (periplasm), encoded by COIDJP_02546. Rhea 34759, 34760; MetaNetX MNXR100318.
- ATP [cytosol] + Glycerol 3-phosphate [periplasm] + H2O [cytosol] -> ADP [cytosol] + Glycerol 3-phosphate [cytosol] + H+ [cytosol] + Phosphate [cytosol]. Sn-Glycerol 3-phosphate transport via ABC system (periplasm) (EC 3.6.3.20), encoded by COIDJP_02546 or COIDJP_03217. Rhea 21668, 21669; MetaNetX MNXR100320.
- Glycerol 3-phosphate [periplasm] + Phosphate [cytosol] -> Glycerol 3-phosphate [cytosol] + Phosphate [periplasm]. Glycerol-3-phosphate : phosphate antiporter (periplasm), encoded by COIDJP_05574. Rhea 29015, 29016; MetaNetX MNXR100321.
- (R)-Glycerate [periplasm] + H+ [periplasm] -> (R)-Glycerate [cytosol] + H+ [cytosol]. D-glycerate transport via proton symport, reversible (periplasm), encoded by COIDJP_04516. MetaNetX MNXR100322.
- Glycolate [periplasm] + H+ [periplasm] -> Glycolate [cytosol] + H+ [cytosol]. Glycolate transport via proton symport, reversible (periplasm), encoded by COIDJP_01745 or COIDJP_04590. Rhea 29411, 29412; MetaNetX MNXR100334.
- Glycolate [periplasm] + Sodium [periplasm] -> Glycolate [cytosol] + Sodium [cytosol]. Glycolate transport via sodium symport (periplasm), encoded by COIDJP_02817 or COIDJP_02877 or COIDJP_03655. MetaNetX MNXR100335.
- Glycerol [cytosol] <-> Glycerol [periplasm]. Glycerol transport via channel (periplasm), encoded by COIDJP_00093 (can also be spontaneous). Rhea 29675, 29676; MetaNetX MNXR100343.
- Glycine [periplasm] + Sodium [periplasm] -> Glycine [cytosol] + Sodium [cytosol]. Glycine transport in via sodium symport (periplasm), encoded by COIDJP_05428. MetaNetX MNXR100351.
- Guanine [periplasm] + H+ [periplasm] -> Guanine [cytosol] + H+ [cytosol]. Guanine transport in via proton symport (periplasm), encoded by COIDJP_00729 or COIDJP_00737 or COIDJP_02056. MetaNetX MNXR100466.
- Guanine [periplasm] <-> Guanine [cytosol]. Guanine transport via diffusion (periplasm), encoded by COIDJP_02056. MetaNetX MNXR100465.
- H2O [periplasm] <-> H2O [cytosol]. H2O transport via diffusion (periplasm), encoded by COIDJP_03830 (can also be spontaneous). Rhea 29667, 29668; MetaNetX MNXR98641.
- 3 Hydroxy 4 acetylthiobutanoic acid [periplasm] <-> 3 Hydroxy 4 acetylthiobutanoic acid [cytosol]. S 3 Hydroxyacetylthio acid transport diffusion C40   periplasm, no gene assigned.
- 3-hydroxycinnamic acid [periplasm] + H+ [periplasm] -> 3-hydroxycinnamic acid [cytosol] + H+ [cytosol]. 3-hydroxycinnamic acid transport via proton symport, reversible (periplasm), encoded by COIDJP_01270 or COIDJP_02866. MetaNetX MNXR100570.
- ATP [cytosol] + H2O [cytosol] + L-Histidine [periplasm] -> ADP [cytosol] + H+ [cytosol] + L-Histidine [cytosol] + Phosphate [cytosol]. L-histidine transport via ABC system (periplasm) (EC 3.6.3.21), encoded by COIDJP_02092 or (COIDJP_00047 and COIDJP_00048 and COIDJP_00049 and COIDJP_00050) or (COIDJP_01159 and COIDJP_02964 and COIDJP_02965 and COIDJP_02966) or (COIDJP_02911 and COIDJP_02963 and COIDJP_02964 and COIDJP_02965) or (COIDJP_02963 and COIDJP_02964 and COIDJP_02965 and COIDJP_02966). Rhea 29891, 29892; MetaNetX MNXR100644.
- H+ [periplasm] + L-Histidine [periplasm] -> H+ [cytosol] + L-Histidine [cytosol]. L-histidine reversible transport via proton symport (periplasm), encoded by COIDJP_03764. Rhea 37047, 37048; MetaNetX MNXR100645.
- H+ [periplasm] + L-Homoserine [cytosol] -> H+ [cytosol] + L-Homoserine [periplasm]. L-homoserineserine efflux via proton symport, encoded by COIDJP_03552 or COIDJP_05554. Rhea 29003, 29004; MetaNetX MNXR100676.
- 3-(3-hydroxy-phenyl)propionate [periplasm] + H+ [periplasm] -> 3-(3-hydroxy-phenyl)propionate [cytosol] + H+ [cytosol]. 3-(3-hydroxyphenyl)propionate transport via proton symport, reversible (periplasm), encoded by COIDJP_01270 or COIDJP_02866. Rhea 28907, 28908; MetaNetX MNXR100696.
- H+ [periplasm] + Hypoxanthine [periplasm] -> H+ [cytosol] + Hypoxanthine [cytosol]. Hypoxanthine transport in via proton symport (periplasm), encoded by COIDJP_00737. MetaNetX MNXR100748.
- Isocitrate [periplasm] + Sodium [periplasm] -> Isocitrate [cytosol] + Sodium [cytosol]. Citrate transport via sodium symport  periplasm, encoded by COIDJP_03906 and COIDJP_03907 and COIDJP_03908.
- H+ [periplasm] + Isocitrate [periplasm] -> H+ [cytosol] + Isocitrate [cytosol]. Isocitrate transport in via proton symport, encoded by COIDJP_03962 or COIDJP_05318. MetaNetX MNXR100787.
- Isocitrate [periplasm] -> Isocitrate [cytosol]. Isocitrate transport periplasm, encoded by COIDJP_03030 and COIDJP_03032. MetaNetX MNXR100788.
- ATP [cytosol] + H2O [cytosol] + L-Isoleucine [periplasm] -> ADP [cytosol] + H+ [cytosol] + L-Isoleucine [cytosol] + Phosphate [cytosol]. L-isoleucine transport via ABC system (periplasm), encoded by COIDJP_02093 or (COIDJP_01002 and COIDJP_02093) or (COIDJP_01455 and COIDJP_02092 and COIDJP_02093) or (COIDJP_00047 and COIDJP_00048 and COIDJP_00049 and COIDJP_00050) or (COIDJP_04002 and COIDJP_04003 and COIDJP_04004 and COIDJP_04005 and COIDJP_04006) or (COIDJP_04784 and COIDJP_04785 and COIDJP_04786 and COIDJP_04787 and COIDJP_04788). Rhea 29819, 29820; MetaNetX MNXR100821.
- H+ [periplasm] + L-Isoleucine [periplasm] -> H+ [cytosol] + L-Isoleucine [cytosol]. L-isoleucine reversible transport via proton symport (periplasm), encoded by COIDJP_00645. MetaNetX MNXR100822.
- H+ [periplasm] + Indole [periplasm] -> H+ [cytosol] + Indole [cytosol]. Indole transport via proton symport, irreversible (periplasm), encoded by COIDJP_02022 or COIDJP_02620 or (COIDJP_02620 and COIDJP_02621) or (COIDJP_02620 and COIDJP_04853) or (COIDJP_02620 and COIDJP_02621 and COIDJP_04853). Rhea 29227, 29228; MetaNetX MNXR100835.
- ATP [cytosol] + H2O [cytosol] + Isethionic acid [periplasm] -> ADP [cytosol] + H+ [cytosol] + Isethionic acid [cytosol] + Phosphate [cytosol]. Isethionate transport via ABC system (periplasm), encoded by COIDJP_05175 or COIDJP_05601 or (COIDJP_05217 and COIDJP_05601) or (COIDJP_05217 and COIDJP_06112) or (COIDJP_05132 and COIDJP_05133 and COIDJP_05134) or (COIDJP_05606 and COIDJP_05608 and COIDJP_05609). MetaNetX MNXR100880.
- ATP [cytosol] + H2O [cytosol] + KDO(2)-lipid IV(A) [cytosol] -> ADP [cytosol] + H+ [cytosol] + KDO(2)-lipid IV(A) [periplasm] + Phosphate [cytosol]. KDO(2)-lipid IV A transport via ABC system (periplasm), encoded by COIDJP_00878 or COIDJP_02954. Rhea 35247, 35248; MetaNetX MNXR100899.
- H+ [periplasm] + Lactose [cytosol] -> H+ [cytosol] + Lactose [periplasm]. Lactose transport via proton aniport (periplasm), encoded by COIDJP_03971 or COIDJP_05753 or COIDJP_05996. Rhea 28863, 28864; MetaNetX MNXR101026.
- L-Cysteate [periplasm] + ATP [cytosol] + H2O [cytosol] -> L-Cysteate [cytosol] + ADP [cytosol] + H+ [cytosol] + Phosphate [cytosol]. L-cysteate transport via ABC system (periplasm), encoded by COIDJP_05217 and COIDJP_06112. MetaNetX MNXR101033.
- ATP [cytosol] + H2O [cytosol] + L-Leucine [periplasm] -> ADP [cytosol] + H+ [cytosol] + L-Leucine [cytosol] + Phosphate [cytosol]. L-leucine transport via ABC system (periplasm), encoded by COIDJP_02092 or COIDJP_02093 or (COIDJP_01002 and COIDJP_02093) or (COIDJP_01455 and COIDJP_02092 and COIDJP_02093) or (COIDJP_00047 and COIDJP_00048 and COIDJP_00049 and COIDJP_00050) or (COIDJP_04002 and COIDJP_04003 and COIDJP_04004 and COIDJP_04005 and COIDJP_04006) or (COIDJP_04784 and COIDJP_04785 and COIDJP_04786 and COIDJP_04787 and COIDJP_04788). Rhea 29807, 29808; MetaNetX MNXR101054.
- H+ [periplasm] + L-Leucine [periplasm] -> H+ [cytosol] + L-Leucine [cytosol]. L-leucine reversible transport via proton symport (periplasm), encoded by COIDJP_00645. MetaNetX MNXR101055.
- H+ [periplasm] + L-Lactate [periplasm] -> H+ [cytosol] + L-Lactate [cytosol]. L-lactate reversible transport via proton symport (periplasm), encoded by COIDJP_01745 or COIDJP_04590. Rhea 29415, 29416; MetaNetX MNXR101277.
- 2 H+ [periplasm] + D-Malate [periplasm] -> 2 H+ [cytosol] + D-Malate [cytosol]. D-Malate transport via proton symport (2 H) (periplasm), encoded by COIDJP_02186. Rhea 28715, 28716; MetaNetX MNXR101340.
- ATP [cytosol] + H2O [cytosol] + Maltohexaose [periplasm] -> ADP [cytosol] + H+ [cytosol] + Maltohexaose [cytosol] + Phosphate [cytosol]. Maltohexaose transport via ABC system (periplasm), encoded by COIDJP_02546. MetaNetX MNXR101353.
- ATP [cytosol] + H2O [cytosol] + Maltopentaose [periplasm] -> ADP [cytosol] + H+ [cytosol] + Maltopentaose [cytosol] + Phosphate [cytosol]. Maltopentaose transport via ABC system (periplasm), encoded by COIDJP_02546. MetaNetX MNXR101355.
- ATP [cytosol] + H2O [cytosol] + Maltotriose [periplasm] -> ADP [cytosol] + H+ [cytosol] + Maltotriose [cytosol] + Phosphate [cytosol]. Maltotriose transport via ABC system (periplasm) (EC 3.6.3), encoded by COIDJP_02546. MetaNetX MNXR101358.
- ATP [cytosol] + H2O [cytosol] + Maltotetraose [periplasm] -> ADP [cytosol] + H+ [cytosol] + Maltotetraose [cytosol] + Phosphate [cytosol]. Maltotetraose transport via ABC system (periplasm) (EC 3.6.3), encoded by COIDJP_02546. MetaNetX MNXR101360.
- ATP [cytosol] + H2O [cytosol] + Maltose [periplasm] -> ADP [cytosol] + H+ [cytosol] + Maltose [cytosol] + Phosphate [cytosol]. Maltose transport via ABC system (periplasm) (EC 3.6.3.19), encoded by COIDJP_02546. Rhea 22132, 22133; MetaNetX MNXR101362.
- Maltose [periplasm] + Phosphoenolpyruvate [cytosol] -> Maltose 6'-phosphate [cytosol] + Pyruvate [cytosol]. Maltose transport via PEP:Pyr PTS (periplasm), encoded by COIDJP_04492 or (COIDJP_04492 and COIDJP_05644). MetaNetX MNXR101363.
- 2 H+ [periplasm] + L-Malate [periplasm] -> 2 H+ [cytosol] + L-Malate [cytosol]. Malate transport via proton symport (2 H) (periplasm), encoded by COIDJP_00412 or COIDJP_02186 or COIDJP_06163. Rhea 29339, 29340; MetaNetX MNXR101370.
- D-Mannose [periplasm] + Phosphoenolpyruvate [cytosol] -> D-Mannose 6-phosphate [cytosol] + Pyruvate [cytosol]. D-mannose transport via PEP:Pyr PTS (periplasm), encoded by COIDJP_04492 or (COIDJP_04492 and COIDJP_05644). MetaNetX MNXR101401.

Subsystem: Transport, Inner Membrane